One carbon pool by folate in an organism or community that the file does not name
Subsystem of SRR9205836.asm1 (Gibbons-Lab/2021_microbiome_course_data), a genome-scale metabolic model of an organism or community that the file does not name. It holds 3 reactions and 4 genes.
The model file names no subsystems; reactions are grouped by the subsystem or pathway that their identifiers have in BiGG, VMH, KEGG or MetaCyc, so a group may be only a fragment of its pathway.

1. Dihydrofolate reductase (NAD+) (DHFR2i), EC 1.5.1.3
   7,8-Dihydrofolate + H+ + NADH => NAD+ + 5,6,7,8-Tetrahydrofolate  (cytosol)
   Genes: k141_60_268

2. Glycine cleavage complex (GCCb), EC 2.1.2.10
   S Aminomethyldihydrolipoylprotein CH6NS2X + 5,6,7,8-Tetrahydrofolate => Dihydrolipolprotein H2S2X + 5,10-Methylenetetrahydrofolate + Ammonium  (cytosol)
   Genes: k141_9_151 or (k141_33_29 and k141_9_151)

3. FGFT_1
   N1-(5-Phospho-D-ribosyl)glycinamide + H2O + 5,10-Methenyltetrahydrofolate => N2-Formyl-N1-(5-phospho-D-ribosyl)glycinamide + 2 H+ + 5,6,7,8-Tetrahydrofolate  (cytosol)
   Genes: k141_44_57

Genes: k141_60_268, k141_44_57, k141_9_151, k141_33_29